Murein Recycling in Escherichia coli O16:H48 (genome 2605619.8)
Subsystem of BiGGr 2605619_8, a genome-scale metabolic model of Escherichia coli O16:H48 (genome 2605619.8). It holds 5 reactions and 5 genes.
The model file names no subsystems; reactions are grouped by the subsystem or pathway that their identifiers have in BiGG, VMH, KEGG or MetaCyc, so a group may be only a fragment of its pathway.

1. N-acetylglucosamine kinase, EC 2.7.1.59
   N-acetyl-D-glucosamine + ATP(4-) → N-acetyl-D-glucosamine 6-phosphate(2-) + ADP(3-) + hydron  (cytosol)
   Genes: IJAIGKOA_02604

2. L-alanyl-gamma-glutamate epimerase, EC 5.1.1.20
   L-alanyl-D-glutamate(1-) ⇌ L-alanyl-L-glutamate(1-)  (cytosol)
   Genes: IJAIGKOA_02392

3. L-alanyl-gamma-L-glutamate peptidase, EC 3.4.13.18
   L-alanyl-L-glutamate(1-) + water → L-alanine + L-glutamate(1-)  (cytosol)
   Genes: IJAIGKOA_03520

4. 1,6-anhydrous-N-Acetylmuramate kinase
   1,6-anhydro-N-acetyl-beta-muramate + ATP(4-) + water → N-acetyl-beta-muramate 6-phosphate + ADP(3-) + hydron  (cytosol)
   Genes: IJAIGKOA_02072

5. D-alanine-D-alanine dipeptidase, EC 3.4.13.22
   D-alanyl-D-alanine zwitterion + water → 2 D-alanine  (cytosol)
   Genes: IJAIGKOA_02228

Genes: IJAIGKOA_02604, IJAIGKOA_02392, IJAIGKOA_03520, IJAIGKOA_02072, IJAIGKOA_02228